One subsystem of AGORA2 Escherichia coli KTE231, a genome-scale metabolic model of Escherichia coli KTE231, version 2.01: 26 reactions and 40 genes.

reaction | equation | compartment | EC | gene rule | PMID
aconitase (half-reaction A, Citrate hydro-lyase) | Citrate ⇌ cis-Aconitate + H2O | cytosol | 4.2.1.3 | WC9_RS00410 or (WC9_RS17375 and WC9_RS17375) | -
aconitase (half-reaction B, Isocitrate hydro-lyase) | cis-Aconitate + H2O ⇌ Isocitrate | cytosol | 4.2.1.3 | WC9_RS00410 or (WC9_RS17375 and WC9_RS17375) | -
isocitrate dehydrogenase NAD irreversible | Isocitrate + NAD+ → 2-Oxoglutarate + CO2 + NADH | cytosol | - | - | -
2-oxoglutarate dehydrogenase | 2-Oxoglutarate + H+ + Thiamine diphosphate → 3-Carboxy-1-hydroxypropyl-ThPP + CO2 | cytosol | 1.2.4.2 | 1169323.3.4995_13.peg or 1169323.3.807_11.peg or 1169323.3.808_12.peg | -
3-Carboxy-1-hydroxypropyl-ThPP:lipoamide | 3-Carboxy-1-hydroxypropyl-ThPP + lipoamide ⇌ S-Succinyldihydrolipoamide + Thiamine diphosphate | cytosol | 1.2.4.2 | 1169323.3.4995_13.peg or 1169323.3.807_11.peg or 1169323.3.808_12.peg | -
Isocitrate Dehydrogenase (NADP) | Isocitrate + NADP+ → 2-Oxoglutarate + CO2 + NADPH | cytosol | 1.1.1.42 | 1169323.3.1227_7.peg or 1169323.3.1287_7.peg | -
Isocitrate lyase | Isocitrate → glyoxylate + Succinate | cytosol | 4.1.3.1 | 1169323.3.4410_41.peg | -
succinate dehydrogenase | FAD + Succinate → FADH2 + Fumarate | cytosol | - | - | -
fumarate reductase | Fumarate + Menaquinol 8 → Menaquinone 8 + Succinate | cytosol | 1.3.99.1 | 1169323.3.4561_26.peg or 1169323.3.4562_24.peg | -
Malate dehydrogenase (menaquinone 8 as acceptor) | L-malate + Menaquinone 8 → Menaquinol 8 + Oxaloacetate | cytosol | 1.1.5.4 | 1169323.3.2424_40.peg | -
Malate Dehydrogenase | L-malate + NAD+ ⇌ H+ + NADH + Oxaloacetate | cytosol | 1.1.1.299, 1.1.1.37 | 1169323.3.3543_38.peg or 1169323.3.889_38.peg | -
ITP oxaloacetate carboxy lyase adding ITP phosphoenolpyruvate forming, irreversible | ITP(3-) + Oxaloacetate → CO2 + IDP(3-) + Phosphoenolpyruvate | cytosol | - | WC9_RS05190 or WP_000050153.1 | -
Oxaloacetate synthase, reversible | Citrate + CoA + H+ ⇌ Acetyl-CoA + H2O + Oxaloacetate | cytosol | 2.3.3.1, 2.3.3.3, 4.1.3.7 | 1169323.3.802.peg | -
phosphoenolpyruvate carboxykinase | ATP + Oxaloacetate → ADP + CO2 + Phosphoenolpyruvate | cytosol | 4.1.1.49 | WC9_RS06585 | -
succinate dehydrogenase (irreversible) (menaquinone8) | Menaquinone 8 + Succinate → Fumarate + Menaquinol 8 | cytosol | - | 1169323.3.803_29.peg or 1169323.3.804_33.peg | -
fumarate reductase | 2-Demethylmenaquinol 8 + Fumarate → 2-Demethylmenaquinone 8 + Succinate | cytosol | 1.3.99.1 | 1169323.3.4561_26.peg or 1169323.3.4562_24.peg | -
succinate dehydrogenase (irreversible) | Ubiquinone-8 + Succinate → Fumarate + Ubiquinol-8 | cytosol | 1.3.5.2 | 1169323.3.803_29.peg or 1169323.3.804_33.peg | -
fumarate reductase | Fumarate + Ubiquinol-8 → Ubiquinone-8 + Succinate | cytosol | 1.3.99.1 | - | -
succinyl-CoA synthetase (ADP-forming) | ATP + CoA + Succinate ⇌ ADP + phosphate + Succinyl-CoA | cytosol | 6.2.1.5 | 1169323.3.809_21.peg or 1169323.3.810_20.peg | -
succinyl-CoA:enzyme N6-(dihydrolipoyl)lysine S-succinyltransferase, irreversible | dihydrolipoamide + Succinyl-CoA → S-Succinyldihydrolipoamide + CoA | cytosol | - | 1169323.3.4995_13.peg or 1169323.3.807_11.peg or 1169323.3.808_12.peg | -
Fumarase | Fumarate + H2O ⇌ L-malate | cytosol | 4.2.1.2 | 1169323.3.1730_36.peg or 1169323.3.1731_34.peg or 1169323.3.4529_35.peg or 1169323.3.4547_36.peg or 1169323.3.814_37.peg | -
(S)-Malate:FAD oxidoreductase, irreversible | FAD + L-malate → FADH2 + Oxaloacetate | cytosol | - | WP_001546899.1 or WC9_RS12505 | -
Malate dehydrogenase (ubiquinone 8 as acceptor) | L-malate + Ubiquinone-8 → Oxaloacetate + Ubiquinol-8 | cytosol | 1.1.5.4 | 1169323.3.2424_40.peg | -
malic enzyme (NAD) | L-malate + NAD+ → CO2 + NADH + Pyruvate | cytosol | 1.1.1.38 | WC9_RS16645 or WP_000433464.1 | -
Citrate Lyase | Citrate → Acetate + Oxaloacetate | cytosol | 4.1.3.6 | WC9_RS20765 or WC9_RS20770 or WC9_RS20760 | -
succinate dehyrdogenase | FADH2 + Ubiquinone-8 ⇌ FAD + Ubiquinol-8 | cytosol | 1.3.99.1 | ((WC9_RS02365 or WC9_RS20285) and (WC9_RS02360 or WC9_RS20290 or WP_000775539.1)) or WC9_RS20300 or WC9_RS20295 | -

Subsystem: Citric acid cycle